AGORA2 Streptococcus mutans TCI 125: Nucleotide interconversion
Organism: Streptococcus mutans TCI 125
49 reactions and 45 genes.

1. Adenylate Kinase (ADK1), EC 2.7.4.3
   AMP + ATP <=> 2 ADP  (cytosol)
   Genes: I6L88_RS07980 or K75_RS0108730
   Rhea 12976; KEGG R00127; MetaNetX MNXR95450

2. Adenylate Cyclase (ADNCYC), EC 4.6.1.1
   ATP => 3,5-cyclic AMP(1-) + Diphosphate  (cytosol)
   Genes: K75_RS0104640 or K75_RS0104640
   Rhea 15392; KEGG R00089; MetaNetX MNXR95444

3. ADPribose Diphosphatase (ADPRDP), EC 3.6.1.13
   ADPribose + H2O => AMP + 2 H+ + alpha-D-Ribose 5-phosphate  (cytosol)
   Genes: K75_RS0106200 or WP_002263556.1 or K75_RS0107195
   MetaNetX MNXR95480

4. Adenylosuccinate Synthase (ADSS), EC 6.3.4.4
   L-aspartate + GTP + IMP => N6-(1,2-Dicarboxyethyl)-AMP + GDP + 2 H+ + phosphate  (cytosol)
   Genes: WP_002262728.1 or K75_RS0101120
   Rhea 15756; KEGG R01135; MetaNetX MNXR95495

5. 3, 5-Bisphosphate Nucleotidase (BPNT), EC 3.1.3.7, 3.1.3.97
   H2O + adenosine 3,5-bismonophosphate(4-) => AMP + phosphate  (cytosol)
   Rhea 10043; KEGG R00188; MetaNetX MNXR96321

6. ATPcytidine 5-Phosphotransferase (CYTDK1), EC 2.7.1.213, 2.7.1.48
   ATP + Cytidine => ADP + CMP + H+  (cytosol)
   Genes: K75_RS0106085 or WP_002262709.1
   Rhea 24677; KEGG R00513; MetaNetX MNXR97041

7. cytidine kinase (GTP) (CYTDK2), EC 2.7.1.213, 2.7.1.48
   Cytidine + GTP => CMP + GDP + H+  (cytosol)
   Genes: K75_RS0106085 or WP_002262709.1
   Rhea 28165; KEGG R00517; MetaNetX MNXR97042

8. ITPcytidine 5-phosphotransferase (CYTDK3), EC 2.7.4.14
   Cytidine + ITP(3-) => CMP + H+ + IDP(3-)  (cytosol)
   Genes: cmk or K75_RS0103095
   MetaNetX MNXR73711

9. Cytidylate Kinase (CMP) (CYTK1), EC 2.7.4.14, 2.7.4.25
   ATP + CMP <=> ADP + CDP  (cytosol)
   Genes: cmk or K75_RS0103095
   Rhea 11603; KEGG R00512; MetaNetX MNXR97047

10. Ribonucleoside-Diphosphate Reductase (CDP) (RNDR3), EC 1.17.4.1
   CDP + Reduced thioredoxin => dCDP + H2O + Oxidized thioredoxin  (cytosol)
   Genes: K75_RS0102985 and K75_RS0107790 and K75_RS0102990
   KEGG R02024; MetaNetX MNXR104064

11. Cytidylate Kinase (dCMP) (CYTK2), EC 2.7.4.13, 2.7.4.14, 2.7.4.25
   ATP + dCMP <=> ADP + dCDP  (cytosol)
   Genes: cmk or K75_RS0103095
   Rhea 25097; KEGG R01665; MetaNetX MNXR97053

12. Deoxyguanylate Kinase (dGMP:ATP) (DGK1), EC 2.7.4.12, 2.7.4.13, 2.7.4.8
   ATP + dGMP <=> ADP + dGDP  (cytosol)
   Genes: (gmk or K75_RS0102090) or (K75_RS0102090 or gmk)
   Rhea 12700; KEGG R02090; MetaNetX MNXR97320

13. Deoxyuridine Kinase (ATP:Deoxyuridine) (DURIK1), EC 2.7.1.145, 2.7.1.21
   ATP + Deoxyuridine => ADP + dUMP + H+  (cytosol)
   Genes: WP_002266760.1 or K75_RS0104815
   Rhea 28209; KEGG R02099; MetaNetX MNXR97817

14. Thymidylate Synthase (TMDS), EC 2.1.1.45
   dUMP + 5,10-Methylenetetrahydrofolate => 7,8-Dihydrofolate + dTMP  (cytosol)
   Genes: K75_RS0104165 or WP_002273855.1
   KEGG R02101; MetaNetX MNXR104889

15. DTMP Kinase (DTMPK), EC 2.7.4.12, 2.7.4.13, 2.7.4.9
   ATP + dTMP => ADP + dTDP  (cytosol)
   Genes: K75_RS0107335 or tmk
   Rhea 13520; KEGG R02094; MetaNetX MNXR97804

16. Nucleoside-Diphosphate Kinase (ATP:dTDP) (NDPK4), EC 2.7.4.6
   ATP + dTDP <=> ADP + dTTP  (cytosol)
   Rhea 27685; KEGG R02093; MetaNetX MNXR101937

17. ATP:dUMP Phosphotransferase (URIDK3), EC 3.2.1.18
   ATP + dUMP <=> ADP + dUDP  (cytosol)
   Genes: (gmk or K75_RS0102090) or tmk
   MetaNetX MNXR70065

18. Deoxyuridine Phosphorylase (DURIPP), EC 2.4.2.1, 2.4.2.2, 2.4.2.3, 2.4.2.4
   Deoxyuridine + phosphate <=> 2-Deoxy-D-ribose 1-phosphate + uracil  (cytosol)
   Genes: (K75_RS0105430 or K75_RS0105420) or (K75_RS0104985 or WP_002271105.1) or (WP_002264102.1 or I6L88_RS03360 or WP_002263785.1)
   Rhea 22827; KEGG R02484; MetaNetX MNXR97818

19. Guanylate Kinase (GMP:ATP) (GK1), EC 2.7.4.8
   ATP + GMP <=> ADP + GDP  (cytosol)
   Genes: (gmk or K75_RS0102090) or (gmk or K75_RS0102090)
   Rhea 20783; KEGG R00332; MetaNetX MNXR100144

20. IMP Dehydrogenase (IMPD), EC 1.1.1.205
   H2O + IMP + NAD+ => H+ + NADH + Xanthosine 5-phosphate  (cytosol)
   Genes: K75_RS0109425 or WP_002262457.1
   Rhea 11711; KEGG R01130; MetaNetX MNXR100830

21. 5-Nucleotidase (XMP) (NTD10), EC 3.1.3.5
   H2O + Xanthosine 5-phosphate => phosphate + xanthosine  (cytosol)
   Genes: K75_RS0105350
   Rhea 28533; KEGG R02719; MetaNetX MNXR102029

22. Purine-Nucleoside Phosphorylase (Xanthosine) (PUNP7), EC 2.4.2.-, 2.4.2.1
   phosphate + xanthosine <=> alpha-D-Ribose 1-phosphate + Xanthine  (cytosol)
   Genes: (K75_RS0105420 or K75_RS0105430) or (WP_002264102.1 or I6L88_RS03360 or WP_002263785.1)
   Rhea 27641; KEGG R02297; MetaNetX MNXR103349

23. Purine-Nucleoside Phosphorylase (Adenosine) (PUNP1), EC 2.4.2.1
   Adenosine + phosphate <=> Adenine + alpha-D-Ribose 1-phosphate  (cytosol)
   Genes: (K75_RS0105420 or K75_RS0105430) or (WP_002263785.1 or WP_002264102.1 or I6L88_RS03360)
   Rhea 27645; KEGG R01561; MetaNetX MNXR103343

24. Guanosine Aminohydrolase (r1384), EC 3.5.4.15
   Guanosine + H2O + H+ <=> Ammonium + xanthosine  (cytosol)
   Genes: K75_RS0105580 or WP_002263181.1
   KEGG R02145; MetaNetX MNXR105466

25. Inosine hydrolase (INSH), EC 3.2.2.8
   H2O + Inosine => Hypoxanthine + D-ribose  (cytosol)
   Genes: WP_002271295.1
   MetaNetX MNXR69281

26. Nucleoside-Diphosphate Kinase (ATP:GDP) (NDPK1), EC 2.7.4.6
   ATP + GDP <=> ADP + GTP  (cytosol)
   Rhea 27689; KEGG R00330; MetaNetX MNXR96119

27. Nucleoside-Diphosphate Kinase (ATP:UDP) (NDPK2), EC 2.7.4.6
   ATP + UDP <=> ADP + UTP  (cytosol)
   Rhea 25101; KEGG R00156; MetaNetX MNXR101935

28. CTP Synthase (NH3) (CTPS1), EC 6.3.4.2
   ATP + Ammonium + UTP => ADP + CTP + 2 H+ + phosphate  (cytosol)
   Genes: K75_RS0100415 or (K75_RS0101415 or WP_002271220.1)
   Rhea 16600; KEGG R00571; MetaNetX MNXR96944

29. ribonucleoside-triphosphate reductase (CTP) (RNTR3), EC 1.17.4.2
   CTP + Reduced thioredoxin => dCTP + H2O + Oxidized thioredoxin  (cytosol)
   Genes: K75_RS0109050
   KEGG R02022; MetaNetX MNXR104076

30. UTPcytidine 5-phosphotransferase (CYTDK4), EC 2.7.1.48
   Cytidine + UTP => CMP + H+ + UDP  (cytosol)
   Genes: K75_RS0106085 or WP_002262709.1
   MetaNetX MNXR73672

31. ribonucleoside-triphosphate reductase (UTP) (RNTR4), EC 1.17.4.2
   Reduced thioredoxin + UTP => dUTP + H2O + Oxidized thioredoxin  (cytosol)
   Genes: K75_RS0109050
   KEGG R02023; MetaNetX MNXR104079

32. ATP:nucleoside-phosphate phosphotransferase (NPPH)
   ATP + Nucleoside phosphate <=> ADP + Nucleoside diphosphate  (cytosol)
   Genes: K75_RS0102090 or gmk

33. 5-Nucleotidase (dAMP) (NTD6), EC 3.1.3.5, 3.1.3.89
   dAMP(2-) + H2O => 2-deoxyadenosine + phosphate  (cytosol)
   Genes: K75_RS0105350
   Rhea 29374; KEGG R02088; MetaNetX MNXR102036

34. Deoxyadenosine Deaminase (DADA), EC 3.5.4.4
   2-deoxyadenosine + H2O + H+ => Deoxyinosine + Ammonium  (cytosol)
   Genes: K75_RS0105730 or WP_002265184.1
   Rhea 28193; KEGG R02556; MetaNetX MNXR97076

35. 5-Nucleotidase (AMP) (NTD7), EC 3.1.3.5
   AMP + H2O => Adenosine + phosphate  (cytosol)
   Genes: K75_RS0105350
   Rhea 29378; KEGG R00183; MetaNetX MNXR102037

36. Adenosine Kinase (ADNK1), EC 2.7.1.20, 2.7.1.74
   Adenosine + ATP => ADP + AMP + H+  (cytosol)
   Genes: WP_019315432.1 or K75_RS0107095
   Rhea 20827; KEGG R00185; MetaNetX MNXR95456

37. 5-Nucleotidase (dGMP) (NTD8), EC 3.1.3.5, 3.1.3.89
   dGMP + H2O => Deoxyguanosine + phosphate  (cytosol)
   Genes: K75_RS0105350
   Rhea 29382; KEGG R01968; MetaNetX MNXR102038

38. 5-Nucleotidase (GMP) (NTD9), EC 3.1.3.5
   GMP + H2O => Guanosine + phosphate  (cytosol)
   Genes: K75_RS0105350
   Rhea 27717; KEGG R01227; MetaNetX MNXR100381

39. Ribonucleoside-Diphosphate Reductase (ADP) (RNDR1), EC 1.17.4.1
   ADP + Reduced thioredoxin => dADP + H2O + Oxidized thioredoxin  (cytosol)
   Genes: K75_RS0102990 and K75_RS0107790 and K75_RS0102985
   KEGG R02017; MetaNetX MNXR104060

40. guanylate kinase (GMPdATP) (GK2), EC 2.7.4.8
   dATP + GMP <=> dADP + GDP  (cytosol)
   Genes: gmk or K75_RS0102090
   MetaNetX MNXR69139

41. ATP:AMP Phosphotransferase Ec:2.7.4.11 (r0345)
   ATP + dAMP(2-) <=> ADP + dADP  (cytosol)
   Genes: I6L88_RS07980 or K75_RS0108730
   MetaNetX MNXR68634

42. Ribonucleoside-Diphosphate Reductase (GDP) (RNDR2), EC 1.17.4.1
   GDP + Reduced thioredoxin => dGDP + H2O + Oxidized thioredoxin  (cytosol)
   Genes: K75_RS0102985 and K75_RS0102990 and K75_RS0107790
   KEGG R02019; MetaNetX MNXR104062

43. Ribonucleoside-Diphosphate Reductase (UDP) (RNDR4), EC 1.17.4.1
   Reduced thioredoxin + UDP => dUDP + H2O + Oxidized thioredoxin  (cytosol)
   Genes: K75_RS0102985 and K75_RS0107790 and K75_RS0102990
   KEGG R02018; MetaNetX MNXR104066

44. ribonucleoside-triphosphate reductase (ATP) (RNTR1), EC 1.17.4.2
   ATP + Reduced thioredoxin => dATP + H2O + Oxidized thioredoxin  (cytosol)
   Genes: K75_RS0109050
   KEGG R02014; MetaNetX MNXR104070

45. ribonucleoside-triphosphate reductase (GTP) (RNTR2), EC 1.17.4.2
   GTP + Reduced thioredoxin => dGTP + H2O + Oxidized thioredoxin  (cytosol)
   Genes: K75_RS0109050
   KEGG R02020; MetaNetX MNXR104073

46. Nucleoside triphosphate tripolyhydrolase (NTPTP1), EC 3.1.5.1
   dGTP + H2O => Deoxyguanosine + triphosphate(5-)  (cytosol)
   Genes: K75_RS0103195
   MetaNetX MNXR69563

47. adenylate kinase (Inorganic triphosphate) (ADK2), EC 2.7.4.3
   AMP + triphosphate(5-) <=> ADP + Diphosphate  (cytosol)
   Genes: K75_RS0108730 or I6L88_RS07980
   MetaNetX MNXR480

48. Thymidine Kinase (ATP:Thymidine) (TMDK1), EC 2.7.1.145, 2.7.1.21
   ATP + Thymidine => ADP + dTMP + H+  (cytosol)
   Genes: K75_RS0104815 or WP_002266760.1
   KEGG R01567; MetaNetX MNXR104885

49. UMP Kinase (UMPK), EC 2.7.4.14, 2.7.4.22, 2.7.4.4
   ATP + UMP <=> ADP + UDP  (cytosol)
   Genes: (I6L88_RS07980 or K75_RS0108730) or (K75_RS0102090 or gmk)
   KEGG R00158; MetaNetX MNXR105118

Genes: I6L88_RS07980, K75_RS0108730, K75_RS0104640, WP_019315432.1, K75_RS0107095, K75_RS0106200, WP_002263556.1, K75_RS0107195, WP_002262728.1, K75_RS0101120, K75_RS0100415, K75_RS0101415, WP_002271220.1, K75_RS0106085, WP_002262709.1, cmk, K75_RS0103095, K75_RS0105730, WP_002265184.1, gmk, K75_RS0102090, K75_RS0107335, tmk, WP_002266760.1, K75_RS0104815, K75_RS0105430, K75_RS0105420, K75_RS0104985, WP_002271105.1, WP_002264102.1, I6L88_RS03360, WP_002263785.1, K75_RS0109425, WP_002262457.1, WP_002271295.1, K75_RS0105350, K75_RS0103195, K75_RS0102990, K75_RS0107790, K75_RS0102985, K75_RS0109050, K75_RS0104165, WP_002273855.1, K75_RS0105580, WP_002263181.1